76856.6 (emmamglass/PATHGENN): Porphyrin and chlorophyll metabolism
Organism: Fusobacterium nucleatum subsp. nucleatum
38 reactions and 39 genes.
The model file names no subsystems; reactions are grouped by the subsystem or pathway that their identifiers have in BiGG, VMH, KEGG or MetaCyc, so a group may be only a fragment of its pathway.
Identifiers like fnu:FN0973 are KEGG genes, often of other species, which seem to stand in for this genome's matching genes.

1. L-threonine-O-3-phosphate carboxy-lyase (rxn04385_c), EC 4.1.1.81
   L-Threonine phosphate + H+ → (R)-1-Aminopropan-2-yl phosphate + CO2  (cytosol)
   Genes: fnu:FN0973

2. Adenosylcobinamide-Phosphate Synthase (rxn24142_c), EC 6.3.1.10
   ATP + (R)-1-Aminopropan-2-yl phosphate + Adenosylcobyric acid ⇌ ADP + Phosphate + H+ + Adenosyl cobinamide phosphate  (cytosol)
   Genes: fnu:FN0975

3. rxn04413 (rxn04413_c), EC 2.7.1.156
   GTP + Adenosyl cobinamide ⇌ Adenosyl cobinamide phosphate + GDP + H+  (cytosol)
   Genes: fnu:FN0913

4. Adenosyl cobinamide phosphate guanyltransferase (rxn03537_c), EC 2.7.7.62
   GTP + Adenosyl cobinamide phosphate ⇌ Adenosylcobinamide-GDP + PPi  (cytosol)
   Genes: fnu:FN0913

5. Cobs (rxn19322_c), EC 2.7.8.26
   alpha-Ribazole + Adenosylcobinamide-GDP ⇌ H+ + GMP + Calomide  (cytosol)
   Genes: fnu:FN0912

6. Atp:Cob(I)Alamin Co-Beta-Adenosyltransferase (rxn08194_c), EC 2.5.1.17
   Cbl + ATP ⇌ Calomide + Triphosphate  (cytosol)
   Genes: fnu:FN0085 or fnu:FN1303 or fnu:FN1790

7. ATP:cobinamide Cobeta-adenosyltransferase (rxn05029_c), EC 2.5.1.17
   Cobinamide + ATP ⇌ Adenosyl cobinamide + Triphosphate  (cytosol)
   Genes: fnu:FN1303 or fnu:FN1790

8. ATP:cob(I)yrinic acid-a,c-diamide Cobeta-adenosyltransferase (rxn03535_c), EC 2.5.1.17
   Cob(I)yrinate diamide + ATP ⇌ Adenosyl cobyrinate diamide + Triphosphate  (cytosol)
   Genes: fnu:FN1303 or fnu:FN1790

9. adenosylcobyric acid synthase (glutamine-hydrolysing) (rxn03540_c), EC 6.3.5.10
   4 H2O + 4 L-Glutamine + Adenosyl cobyrinate diamide + 4 ATP ⇌ Adenosylcobyric acid + 4 L-Glutamate + 4 ADP + 4 Phosphate + 4 H+  (cytosol)
   Genes: fnu:FN0977 or fnu:FN2070

10. Cobyrinate:L-Glutamine Amido-Ligase (Adp-Forming) (rxn06979_c), EC 6.3.5.11
   2 H2O + 2 ATP + 2 L-Glutamine + Cobyrinate ⇌ Cob(II)yrinate diamide + 2 ADP + 2 Phosphate + 2 L-Glutamate + 2 H+  (cytosol)
   Genes: fnu:FN0972

11. rxn06887 (rxn06887_c), EC 6.3.5.9
   2 H2O + 2 ATP + 2 L-Glutamine + Hydrogenobyrinate ⇌ Hydrogenobyrinate diamide + 2 ADP + 2 Phosphate + 2 L-Glutamate + 2 H+  (cytosol)
   Genes: fnu:FN0972

12. adenosylcobyric acid:(R)-1-aminopropan-2-ol ligase (ADP-forming) (rxn05054_c), EC 6.3.1.10
   1-Aminopropan-2-ol + ATP + Adenosylcobyric acid ⇌ ADP + Phosphate + H+ + Adenosyl cobinamide  (cytosol)
   Genes: fnu:FN0975

13. Adenosyl cobinamide kinase (rxn03536_c), EC 2.7.1.156
   Adenosyl cobinamide + ATP ⇌ Adenosyl cobinamide phosphate + ADP + H+  (cytosol)
   Genes: fnu:FN0913

14. Coproporphyrinogen-Iii:S-Adenosyl-L-Methionine Oxidoreductase(Decarboxylating) (rxn32318_c), EC 1.3.98.3, 1.3.99.22
   CoproporphyrinogenIII + 2 S-Adenosyl-L-methionine ⇌ ProtoporphyrinogenIX + 2 5'-Deoxyadenosine + 2 CO2 + 2 L-Methionine  (cytosol)
   Genes: fhw:RN87_00615 or fhw:RN87_05825 or phx:KGNDJEFE_01857 or stab:STABA_v1c04150

15. protoporphyrinogen IX:menaquinone oxidoreductase (rxn16331_c), EC 1.3.5.3
   ProtoporphyrinogenIX + 3 mql7 ⇌ Protoporphyrin + 3 Menaquinol  (cytosol)
   Genes: cbi:CLJ_B1069

16. Magnesium-protoporphyrin IX chelatase (rxn38539_c), EC 6.6.1.1
   Mg + Protoporphyrin + H2O + ATP ⇌ Mg-protoporphyrin IX + ADP + Phosphate + 3 H+  (cytosol)
   Genes: tid:Thein_1998

17. precorrin-8X methylmutase (rxn04052_c), EC 5.4.1.2, 5.4.99.60
   Cobalt-precorrin 8 ⇌ Cobyrinate + H+  (cytosol)
   Genes: fnu:FN0970

18. Precorrin 8X 11,12-methylmutase (rxn03512_c), EC 5.4.1.2, 5.4.99.61
   Precorrin 8 + 3 H+ ⇌ Hydrogenobyrinate  (cytosol)
   Genes: fnu:FN0970

19. (S)-4-Amino-5-oxopentanoate 4,5-aminomutase (rxn38136_c), EC 5.4.3.8
   L-Glutamate1-semialdehyde ⇌ 5-Aminolevulinate  (cytosol)
   Genes: lis:LIL_11808 or fnu:FN0540

20. 5-Aminolevulinate hydro-lyase(adding 5-aminolevulinate and (rxn28081_c), EC 4.2.1.24
   2 5-Aminolevulinate → 2 H2O + H+ + Porphobilinogen  (cytosol)
   Genes: fnu:FN0460

21. (4-[2-carboxyethyl]-3-[carboxymethyl]pyrrol-2-yl)methyltransferase (hydrolysing) (rxn30743_c), EC 2.5.1.61, 4.3.1.8
   4 Porphobilinogen + H2O → 4 NH3 + Hydroxymethylbilane  (cytosol)
   Genes: fnu:FN0645

22. Hydroxymethylbilane hydro-lyase(cyclizing) (rxn31104_c), EC 4.2.1.75
   Hydroxymethylbilane ⇌ UroporphyrinogenIII + H2O  (cytosol)
   Genes: fnu:FN0644 or ial:IALB_0540

23. Uroporphyrinogen Methyltransferase (rxn35413_c), EC 2.1.1.107
   2 S-Adenosyl-L-methionine + UroporphyrinogenIII ⇌ Precorrin 2 + 2 S-Adenosyl-homocysteine + H+  (cytosol)
   Genes: fnu:FN0644

24. S-Adenosyl-L-Methionine:Cobalt-Precorrin-5B (C1)-Methyltransferase (rxn07587_c), EC 2.1.1.195
   Cobalt-precorrin 5B + S-Adenosyl-L-methionine ⇌ Cobalt-precorrin 6 + S-Adenosyl-homocysteine + H+  (cytosol)
   Genes: fnu:FN0967 or fpa:FPR_29210 or fpr:FP2_02770 or pth:PTH_0951

25. S-adenosyl-L-methionine:precorrin-4 C11 methyltransferase (rxn03514_c), EC 2.1.1.133
   Precorrin 4 + S-Adenosyl-L-methionine ⇌ Precorrin 5 + S-Adenosyl-homocysteine + H+  (cytosol)
   Genes: mif:Metin_1179 or fnu:FN0957

26. Precorrin-4 C11-Methyltransferase (rxn30072_c), EC 2.1.1.133
   Cobalt-precorrin 4 + S-Adenosyl-L-methionine ⇌ Cobalt-precorrin 5 + S-Adenosyl-homocysteine  (cytosol)
   Genes: mif:Metin_1179 or fnu:FN0957

27. S-Adenosyl-L-methionine:precorrin-3B C17-methyltransferase (rxn03513_c), EC 2.1.1.131
   Precorrin 3B + S-Adenosyl-L-methionine ⇌ Precorrin 4 + S-Adenosyl-homocysteine + 2 H+  (cytosol)
   Genes: fnu:FN0951

28. precorrin-3B C17-methyltransferase (rxn04047_c), EC 2.1.1.131
   Cobalt-precorrin 3 + S-Adenosyl-L-methionine ⇌ Cobalt-precorrin 4 + S-Adenosyl-homocysteine + H+  (cytosol)
   Genes: fnu:FN0951

29. S-Adenosyl-L-methionine:precorrin-4 C20-methyltransferase (rxn02775_c), EC 2.1.1.130
   S-Adenosyl-L-methionine + Precorrin 2 ⇌ Precorrin 3A + S-Adenosyl-homocysteine + H+  (cytosol)
   Genes: fnu:FN0959

30. S-adenosyl-L-methionine:cobalt-factor-II C20-methyltransferase (rxn14270_c), EC 2.1.1.151
   S-Adenosyl-L-methionine + Cobalt-precorrin 2 ⇌ Cobalt-factor III + S-Adenosyl-homocysteine + H+  (cytosol)
   Genes: fnu:FN0959

31. Cobalt-Precorrin5A Hydrolase (rxn30256_c), EC 3.7.1.12
   H2O + Cobalt-precorrin 5 ⇌ H+ + Acetaldehyde + Cobalt-precorrin 5B  (cytosol)
   Genes: fnu:FN0952

32. precorrin-6A reductase (rxn04050_c), EC 1.3.1.54
   NADPH + 2 H+ + Cobalt-precorrin 6 ⇌ Cobalt-precorrin 6B + NADP  (cytosol)
   Genes: fnu:FN0950

33. S-Adenosyl-L-methionine:uroporphyrin-III C-methyltransferase (rxn02774_c), EC 1.3.1.76
   NAD + Precorrin 2 ⇌ NADH + 2 H+ + Sirohydrochlorin  (cytosol)
   Genes: fnu:FN0539

34. Anaerobic Cobalt Chelatase (rxn37661_c), EC 4.99.1.3
   Co2+ + Sirohydrochlorin ⇌ Cobalt-precorrin 2 + 2 H+  (cytosol)
   Genes: vbc:C5Q97_14600 or kal:KALB_1452 or fnu:FN1263

35. Sirohydrochlorin Ferrochelatase (rxn28987_c), EC 4.99.1.4
   Fe2+ + Sirohydrochlorin ⇌ Siroheme + 2 H+  (cytosol)
   Genes: fnu:FN0539

36. precorrin-6Y:NADP+ oxidoreductase (rxn03492_c), EC 1.3.1.54
   Precorrin 6B + NADP ⇌ Precorrin 6A + NADPH + H+  (cytosol)
   Genes: fnu:FN0950

37. CobT (rxn38087_c), EC 2.4.2.21
   Dimethylbenzimidazole + Nicotinate ribonucleotide ⇌ alpha-Ribazole 5'-phosphate + H+ + Niacin  (cytosol)
   Genes: fnu:FN0910

38. alpha-ribazole 5-phosphate phosphatase (rxn03150_c), EC 3.1.3.73
   H2O + alpha-Ribazole 5'-phosphate → alpha-Ribazole + Phosphate  (cytosol)
   Genes: fnu:FN0911